Valine, leucine, and isoleucine metabolism in Helicobacter pylori Shi169
Subsystem of AGORA2 Helicobacter pylori Shi169, a genome-scale metabolic model of Helicobacter pylori Shi169, version 2.01. It holds 15 reactions and 8 genes.
Reactions are grouped by the subsystem they have in other AGORA2 strains.

1. (S)-2-Aceto-2-hydroxybutanoate isomerase (2AHBUTI), EC 1.1.1.86, 5.4.99.3
   (S)-2-Aceto-2-hydroxybutanoate <-> (R)-3-Hydroxy-3-methyl-2-oxopentanoate  (cytoplasm)
   Genes: HPSH169_RS01790 or WP_001207780.1 or WP_001207780.1 or HPSH169_RS01790
   MetaNetX MNXR76597

2. (R)-2,3-Dihydroxy-3-methylpentanoate:NADP+ oxidoreductase (23DHMPO), EC 1.1.1.86
   (R)-2,3-Dihydroxy-3-methylpentanoate + NADP+ <-> (R)-3-Hydroxy-3-methyl-2-oxopentanoate + H+ + NADPH  (cytoplasm)
   Genes: WP_001207780.1 or HPSH169_RS01790 or WP_001207780.1 or HPSH169_RS01790
   MetaNetX MNXR83171

3. acetolactate synthase (ACLS), EC 2.2.1.6
   H+ + 2 Pyruvate -> (S)-2-Acetolactate + CO2  (cytoplasm)
   Genes: WP_000751007.1
   MetaNetX MNXR68259

4. (S)-2-Acetolactate isomerase (ALACI), EC 5.4.99.3, 1.1.1.86
   (S)-2-Acetolactate <-> 2-Oxo-3-hydroxyisovalerate  (cytoplasm)
   Genes: 1163741.3.367.peg
   MetaNetX MNXR74397

5. ketol-acid reductoisomerase (2,3-dihydroxy-3-methylbutanoate) (KARA3), EC 1.1.1.86
   (R)-2,3-Dihydroxy-3-methylbutanoate + NADP+ <-> 2-Oxo-3-hydroxyisovalerate + H+ + NADPH  (cytoplasm)
   Genes: 1163741.3.367.peg
   MetaNetX MNXR74267

6. ketol-acid reductoisomerase (2,3-dihydroxy-3-methylbutanoate) (KARA1), EC 1.1.1.86
   (R)-2,3-Dihydroxy-3-methylbutanoate + NADP+ <-> (S)-2-Acetolactate + H+ + NADPH  (cytoplasm)
   Genes: 1163741.3.367.peg
   MetaNetX MNXR69294

7. pyruvatethiamin diphosphate acetaldehydetransferase (ACLS_a), EC 2.2.1.6
   H+ + Pyruvate + Thiamine diphosphate -> CO2 + Hydroxy ethyl Thiamin diphosphate  (cytoplasm)
   Genes: WP_000751007.1
   MetaNetX MNXR73600

8. Isoleucine Transaminase (ILETA), EC 2.6.1.42
   2-Oxoglutarate + L-isoleucine <-> 3-methyl-2-oxopentanoate + L-glutamate  (cytoplasm)
   Genes: 1163741.3.1460_18.peg
   Rhea 24804; KEGG R02199; MetaNetX MNXR96228

9. 2-oxoisovalerate dehydrogenase (acylating; 3-methyl-2-oxopentanoate) (OIVD3), EC 1.2.1.25
   3-methyl-2-oxopentanoate + CoA + NAD+ -> 2-methylbutanoyl-CoA(4-) + CO2 + NADH  (cytoplasm)
   MetaNetX MNXR79602

10. Leucine Transaminase (LEUTA), EC 2.6.1.42, 2.6.1.6, 2.6.1.67
   2-Oxoglutarate + L-leucine <-> 4-methyl-2-oxopentanoate + L-glutamate  (cytoplasm)
   Genes: 1163741.3.1460_18.peg
   Rhea 18324; KEGG R01090; MetaNetX MNXR96229

11. 2-oxoisovalerate dehydrogenase (acylating; 4-methyl-2-oxopentaoate) (OIVD1r), EC 1.2.1.25
   4-methyl-2-oxopentanoate + CoA + NAD+ <-> CO2 + Isovaleryl-CoA + NADH  (cytoplasm)
   MetaNetX MNXR3955

12. Valine Transaminase (VALTA), EC 2.6.1.42, 2.6.1.6
   2-Oxoglutarate + L-valine <-> 3-methyl-2-oxobutanoate + L-glutamate  (cytoplasm)
   Genes: 1163741.3.1460_18.peg
   KEGG R01214; MetaNetX MNXR96230

13. ketol-acid reductoisomerase (2-Acetolactate) (KARA2), EC 1.1.1.86
   (S)-2-Aceto-2-hydroxybutanoate + H+ + NADPH <-> (R)-2,3-Dihydroxy-3-methylpentanoate + NADP+  (cytoplasm)
   Genes: 1163741.3.367.peg

14. 2-Methylacetyl-CoA thiolase (MACCOAT), EC 2.3.1.16
   2-methylacetoacetyl-CoA(4-) + CoA -> Acetyl-CoA + Propanoyl-CoA  (cytoplasm)
   Genes: HPSH169_RS03445
   MetaNetX MNXR342

15. 3-oxoacid CoA-transferase (Succinyl-CoA: acetoacetate) (OCOAT1r), EC 2.8.3.5
   Acetoacetate + Succinyl-CoA <-> Acetoacetyl-CoA + Succinate  (cytoplasm)
   Genes: HPSH169_RS03455 or HPSH169_RS03450
   MetaNetX MNXR3946

Genes: WP_001207780.1, HPSH169_RS01790, WP_000751007.1, 1163741.3.367.peg, 1163741.3.1460_18.peg, HPSH169_RS03445, HPSH169_RS03455, HPSH169_RS03450